2702.181 (emmamglass/bacterialvaginosis_interactions), a genome-scale metabolic model of Gardnerella vaginalis: subsystems with one or two reactions
The model file names no subsystems; reactions are grouped by the subsystem or pathway that their identifiers have in BiGG, VMH, KEGG or MetaCyc, so a group may be only a fragment of its pathway.
Gene identifiers with a prefix, such as apv:Apar_0129, appear to be sequence matches in KEGG and can belong to other species.

Biosynthesis of ansamycins
- ribose-5-phosphate + Aminofructose 6-phosphate <-> Iminoerythrose 4-phosphate + Sedoheptulose7-phosphate in the cytosol. 1-deoxy-1-imino-D-erythrose 4-phosphate synthase (EC 2.2.1.1), encoded by apv:Apar_0129 or gva:HMPREF0424_0902.

Ubiquinone and other terpenoid-quinone biosynthesis
- L-Tyrosine + 2-Oxoglutarate <-> p-hydroxyphenylpyruvate + L-Glutamate in the cytosol. Tyrosine Transaminase (EC 2.6.1.1, 2.6.1.5, 2.6.1.57), encoded by gva:HMPREF0424_1220 or gva:HMPREF0424_0235.
- 1-4-Dihydroxy-2-naphthoate + Phytyl diphosphate -> Demethylphylloquinone + CO2 + PPi + 2 H+ in the cytosol. rxn04673 (EC 2.5.1.-), encoded by gva:HMPREF0424_0615.

Nitrogen metabolism
- Carbamate + ATP <-> ADP + Carbamoylphosphate in the cytosol. ATP:carbamate phosphotransferase (EC 2.7.2.2), encoded by gva:HMPREF0424_0917 or haxi:HAALTHF_04080n or gva:HMPREF0424_0918.
- N2 + 8 Reducedferredoxin + 16 H2O + 16 ATP <-> 8 Oxidizedferredoxin + H2 + 16 ADP + 16 Phosphate + 2 NH3 + 6 H+ in the cytosol. reduced ferredoxin:dinitrogen oxidoreductase (ATP-hydrolysing) (EC 1.18.6.1), encoded by mdv:C5Q96_04625 or tjr:TherJR_0688.

D-Alanine metabolism
- L-Alanine <-> D-Alanine in the cytosol. ALAR (EC 5.1.1.1), encoded by coa:DR71_1499 or gva:HMPREF0424_1052 or rrs:RoseRS_2559.
- ATP + 2 D-Alanine -> ADP + Phosphate + H+ + Ala-Ala in the cytosol. ALAALAr (EC 6.3.2.4), encoded by gva:HMPREF0424_1233.

Biotin metabolism
- BIOT + ATP -> Biotinyl-5-AMP + PPi in the cytosol. Biotin:CoA ligase (AMP-forming) (EC 6.2.1.11, 6.3.4.10, 6.3.4.11), encoded by wci:WS105_0555 or gva:HMPREF0424_1201.
- Apo-[carboxylase] + Biotinyl-5-AMP <-> Holo-[carboxylase] + AMP + 2 H+ in the cytosol. Biotinyl-5'-AMP:apo-[carboxylase] ligase (AMP-forming) (EC 6.3.4.10, 6.3.4.11, 6.3.4.15), encoded by wci:WS105_0555 or gva:HMPREF0424_1201.

cyanate degradation
- H+ + H2CO3 <-> H2O + CO2 in the cytosol. Carbonic acid hydro-lyase (EC 4.2.1.1), encoded by gvh:HMPREF9231_0030.

Butirosin and neomycin biosynthesis
- FMN + NADPH + H+ <-> FMNH2 + NADP in the cytosol. FMN reductase (EC 1.5.1.-, 1.5.1.29, 1.5.1.38), encoded by gvg:HMPREF0421_20229.

N-Glycan biosynthesis
- GDP-mannose + Dolichyl phosphate + H+ <-> Dolichyl phosphate D-mannose + GDP in the cytosol. GDPmannose:dolichyl-phosphate O-beta-D-mannosyltransferase (EC 2.4.1.83), encoded by nph:NP_4658A.

ribose phosphorylation
- Ribose <-> beta-D-Ribofuranose in the cytosol. D-Ribose Pyranase (EC 5.-.-.-, 5.4.99.-, 5.4.99.62), encoded by gva:HMPREF0424_1335.

lactose degradation II
- 3-Ketolactose + H2O <-> beta-D-Glucose + 3-Keto-beta-D-galactose in the cytosol. 3-Ketolactose Hydrolase (EC 3.2.1.23), encoded by soi:I872_08150.

Styrene degradation
- Acrylamide + H2O -> Acrylate + NH3 in the cytosol. Acrylamidase (EC 3.5.1.4), encoded by lagg:B0E33_10030 or vei:Veis_0353.

Tryptophan metabolism
- Indole-3-acetamide + H2O -> Indoleacetate + NH3 in the cytosol. Indole Acetamide Hydrolase (EC 3.5.1.4), encoded by lagg:B0E33_10030 or vei:Veis_0353.
- Serotonin + Acetyl-CoA -> N-Acetylserotonin + CoA + H+ in the cytosol. Acetyl-CoA:aralkylamine N-acetyltransferase (EC 2.3.1.87), encoded by sff:FOB90_08355.

Pentose and glucuronate interconversions
- 2-Dehydro-3-deoxy-D-xylonate <-> Glycolaldehyde + Pyruvate in the cytosol. 2-Dehydro-3-Deoxy-D-Pentonate Glycolaldehyde-Lyase (Pyruvate-Forming) (EC 4.1.2.28), encoded by lpav:PLANPX_0768.
- UTP + Glucose-1-phosphate <-> PPi + UDP-glucose in the cytosol. GALU (EC 2.7.7.9), encoded by gva:HMPREF0424_0790.

Inositol phosphate metabolism
- Inositol 1-phosphate + H2O -> L-Inositol + Phosphate in the cytosol. 1D-myo-Inositol 1-phosphate phosphohydrolase (EC 3.1.3.25), encoded by gva:HMPREF0424_0896.
- Inositol 4-phosphate + H2O -> Phosphate + L-Inositol in the cytosol. 1D-myo-Inositol 4-phosphate phosphohydrolase (EC 3.1.3.25), encoded by gva:HMPREF0424_0896.

superpathway of seleno-compound metabolism
- O-Acetyl-L-serine + Selenide <-> Selenocysteine + Acetate in the cytosol. O3-Acetyl-L-serine acetate-lyase (adding hydrogen sulfide) (EC 2.5.1.47), encoded by gvg:HMPREF0421_21031 or pfla:Pflav_073950.

Butanoate metabolism
- 4-Oxobutanoate + NADH + H+ <-> 4-Hydroxybutanoate + NAD in the cytosol. 4-Hydroxybutanoate:NAD+ oxidoreductase (EC 1.1.1.61, 1.2.1.16), encoded by gva:HMPREF0424_0561.
- Butanal + NAD + CoA <-> Butyryl-CoA + NADH + H+ in the cytosol. butanal dehydrogenase (EC 1.2.1.10, 1.2.1.57, 1.2.1.87), encoded by gva:HMPREF0424_0254.

enterobacterial common antigen biosynthesis
- UDP-N-acetylglucosamine + Undecaprenylphosphate <-> Undecaprenyl diphospho N-acetyl-glucosamine + UMP in the cytosol. Udp-N-Acetyl-D-Glucosamine:Undecaprenyl-Phosphate N-Acetyl-D-Glucosamine Phosphotransferase (EC 2.7.8.33), encoded by gva:HMPREF0424_1083.

Cyanoamino acid metabolism
- H2O + (R)-Prunasin <-> Mandelonitrile + ALPHA-D-GLUCOSE in the cytosol. (R)-Prunasin beta-D-glucohydrolase (EC 3.2.1.118), encoded by noa:BKM31_32915.
- (R)-Prunasin + ALPHA-D-GLUCOSE <-> (R)-Amygdalin + H2O in the cytosol. amygdalin beta-glucosidase (EC 3.2.1.117), encoded by noa:BKM31_32915.

Phenylpropanoid biosynthesis
- beta-D-Glucosyl-2-coumarinate + H2O <-> 2-Coumarinate + beta-D-Glucose in the cytosol. Beta-D-Glucosyl-2-Coumarinate Glucohydrolase (EC 3.2.1.21), encoded by noa:BKM31_32915.

Aminoacyl-tRNA biosynthesis
- Glu-tRNA(Gln) + H2O + ATP + L-Glutamine <-> Gln-tRNA(Gln) + ADP + Phosphate + L-Glutamate + H+ in the cytosol. Glu-Trna(Gln):L-Glutamine Amido-Ligase(Adp-Forming) (EC 6.3.5.7), encoded by gva:HMPREF0424_0105 or gvg:HMPREF0421_20065 or gvh:HMPREF9231_1345 or nac:AQV86_03005.
- Asn-tRNA(Asn) + ADP + Phosphate + L-Glutamate + 2 H+ <-> Asp-tRNA(Asn) + H2O + ATP + L-Glutamine in the cytosol. Asp-tRNA(Asn):L-glutamine amido-ligase (ADP-forming) (EC 6.3.5.6), encoded by gva:HMPREF0424_0105 or gvg:HMPREF0421_20065 or gvh:HMPREF9231_1345 or nac:AQV86_03005.

Benzoate degradation
- 3-oxoadipate-enol-lactone + H2O <-> 3-Oxoadipate + H+ in the cytosol. 4-Carboxymethylbut-3-en-4-olide enol-lactonohydrolase (EC 3.1.1.24), encoded by gau:GAU_3020.

Naphthalene degradation
- (2-Naphthyl)methanol + NAD <-> 2-Naphthaldehyde + NADH + H+ in the cytosol. Alcohol:Nad+ Oxidoreductase (EC 1.1.1.1), encoded by gva:HMPREF0424_0254.
- 1-Naphthalenemethanol + NAD <-> 1-Naphthaldehyde + NADH + H+ in the cytosol. 1-Hydroxymethylnaphthalene:Nad+ Oxidoreductase (EC 1.1.1.1), encoded by gva:HMPREF0424_0254.

Fatty Acid Degradation
- 1-Alcohol + NAD <-> RCHO + NADH + H+ in the cytosol. primary_alcohol:NAD+ oxidoreductase (EC 1.1.1.1, 1.1.1.71), encoded by gva:HMPREF0424_0254.
- 2 Acetyl-CoA <-> CoA + Acetoacetyl-CoA in the cytosol. Acetyl-Coa C-Acyltransferase, Putative / 3-Ketoacyl-Coa Thiolase, Putative (EC 2.3.1.9), encoded by gva:HMPREF0424_0362.

molybdenum cofactor biosynthesis
- Molybdate + 5'-O-{[({[(5aR,8R,9aR)-2-amino-4-oxo-6-sulfanyl-7-sulfido-3,5,5a,8,9a,10-hexahydro-4H-pyrano[3,2-g]pteridin-8-yl]methoxy}phosphinato)oxy]phosphinato}adenosine + H+ <-> Mo-molybdopterin + H2O + AMP in the cytosol. Adenylyl-Molybdopterin:Molybdate Molybdate Transferase (Amp-Forming) (EC 2.10.1.1), encoded by iva:Isova_2221 or aai:AARI_04680.

Sulfur metabolism
- Alkanesulfonate + O2 + FMNH2 <-> H2O + FMN + Sulfite + RCHO in the cytosol. alkanesulfonate, reduced-FMN:oxygen oxidoreductase (EC 1.14.14.5), encoded by pam:PANA_1376.

Synthesis and degradation of ketone bodies
- Acetoacetyl-CoA + H2O + Acetyl-CoA -> HMG-CoA + CoA + H+ in the cytosol. Hydroxymethylglutaryl Coa Synthase, Mitochondrial (EC 2.3.3.10, 4.1.3.5), encoded by gva:HMPREF0424_0359.

Limonene and pinene degradation
- (4S,7R)-4-Isopropenyl-7-methyl-2-oxo-oxepanone + H2O -> (3S)-6-Hydroxy-3-isopropenyl-heptanoate + H+ in the cytosol. 4-isopropenyl-7-methyloxepan-2-one lactonohydrolase (EC 3.1.1.83), encoded by lmoi:VV02_08280.

Caprolactam degradation
- 2-Oxepanone + H2O -> 6-Hydroxyhexanoate + H+ in the cytosol. epsilon-Caprolactone lactonohydrolase (EC 3.1.1.-, 3.1.1.17), encoded by lmoi:VV02_08280.

Chlorocyclohexane and chlorobenzene degradation
- Chloroacetic acid + H2O <-> Cl- + H+ + Glycolate in the cytosol. Chloroacetic acid halidohydrolase (EC 3.8.1.2, 3.8.1.3), encoded by gva:HMPREF0424_0848.

Fatty acid elongation
- Acetyl-CoA + Butyryl-CoA <-> 3-Oxohexanoyl-CoA + CoA in the cytosol. Acetyl-Coa C-Acyltransferase, Putative / 3-Ketoacyl-Coa Thiolase, Putative (EC 2.3.1.16, 2.3.1.9), encoded by gva:HMPREF0424_0362.

Steroid hormone biosynthesis
- Estrone 3-sulfate + H2O -> Estrone + Sulfate + H+ in the cytosol. Estrone 3-sulfate sulfohydrolase (EC 3.1.6.1, 3.1.6.2), encoded by vir:X953_15095.

base-degraded thiamine salvage
- NH3 + Toxopyrimidine -> (4-amino-2-methylpyrimidin-5-yl)methanaminium + H2O + H+ in the cytosol. 4-amino-5-aminomethyl-2-methylpyrimidine aminohydrolase (EC 3.5.99.2), encoded by gvh:HMPREF9231_0569.

Glycosphingolipid biosynthesis - ganglio series
- GM2 + H2O <-> N-Acetyl-beta-D-galactosamine + GM3 in the cytosol. N-Acetyl-D-galactosaminyl-(N-acetylneuraminyl)-D-galactosyl-D- glucosylceramide N-acetylhexosaminohydrolase (EC 3.2.1.52), encoded by vig:BKP57_05100.

Glutathione metabolism
- R-S-Cysteinylglycine + H2O <-> R-S-Alanine + Glycine in the cytosol. Cytosol Aminopeptidase (EC 3.4.11.1, 3.4.11.2, 3.4.11.23), encoded by gvh:HMPREF9231_0348.
- Cys-Gly + H2O <-> Glycine + L-Cysteine in the cytosol. L-cysteinylglycine dipeptidase (EC 3.4.11.1, 3.4.11.2, 3.4.11.23), encoded by gvh:HMPREF9231_0348.

Histidine metabolism
- imidazole acetol-phosphate + L-Glutamate <-> L-histidinol-phosphate + 2-Oxoglutarate in the cytosol. 5-Amino-2-oxopentanoate:2-oxoglutarate aminotransferase (EC 2.6.1.9), encoded by gva:HMPREF0424_0235.

archaetidylserine and archaetidylethanolamine biosynthesis
- 8 NAD(P)+ + (2S)-2,3-bis{[(3R,7R,11R)-3,7,11,15-tetramethylhexadecyl]oxy}propyl phosphate <-> 2,3-Bis-O-(geranylgeranyl)glycerol 1-phosphate + 8 NADH-P-OR-NOP + 8 H+ in the cytosol. rxn46348_c (EC 1.3.1.101), no gene assigned.
- 16 Oxidized-ferredoxins + (2S)-2,3-bis{[(3R,7R,11R)-3,7,11,15-tetramethylhexadecyl]oxy}propyl phosphate <-> 16 Reduced-ferredoxins + 16 H+ + 2,3-Bis-O-(geranylgeranyl)glycerol 1-phosphate in the cytosol. rxn45744_c, no gene assigned.

superpathway of phospholipid biosynthesis I (bacteria)
- Glycerol-3-phosphate + strcoa <-> 1-octadecanoyl-sn-glycerol 3-phosphate + CoA in the cytosol. Rxnqt-4383.M (EC 2.3.1.15), no gene assigned.

L-methionine biosynthesis IV (archaea)
- 3 H+ + H2S + L-Aspartate4-semialdehyde + 2 Reduced-ferredoxins <-> H2O + Homocysteine + 2 Oxidized-ferredoxins in the cytosol. rxn41427_c (EC 2.8.1.m), no gene assigned.

nitrogen fixation I (ferredoxin)
- 16 H2O + 16 ATP + N2 + 8 Reduced-ferredoxins <-> 16 ADP + 16 Phosphate + 2 NH3 + 6 H+ + H2 + 8 Oxidized-ferredoxins in the cytosol. NITROGENASE-RXN (EC 1.18.6.1), no gene assigned.

pyoverdine I biosynthesis
- 2 N5-formyl-N5-hydroxy-L-ornithine + L-2,4-Diaminobutyrate + L-Glutamate + L-Lysine + L-Arginine + 2 L-Serine + L-Tyrosine + 2 L-Threonine <-> ferribactin + 12 H2O in the cytosol. RXN-11126, no gene assigned.
- 11 ATP + L-Glutamate + L-Lysine + L-Arginine + 2 L-Serine + L-Tyrosine + 2 L-Threonine + L-2,4-Diaminobutyrate + 2 N5-formyl-N5-hydroxy-L-ornithine <-> H2O + 11 PPi + 11 AMP + 22 H+ + ferribactin in the cytosol. rxn42091_c, no gene assigned.

Carotenoid biosynthesis
- Dehydrosqualene -> 4,4'-Diaponeurosporene + 6 H+ in the cytosol. 4,4'-Diapophytoene:Fad Oxidoreductase (EC 1.3.8.2), no gene assigned.
- 3 FADH2 + 4,4'-Diaponeurosporene -> 3 FAD + Dehydrosqualene in the cytosol. 4,4'-Diapophytoene:Fad Oxidoreductase (EC 1.3.8.o), no gene assigned.

hypotaurine degradation
- Hypotaurine + Pyruvate <-> 2-sulfinoacetaldehyde + L-Alanine in the cytosol. rxn42436_c (EC 2.6.1.77), no gene assigned.
- 2-sulfinoacetaldehyde + H2O <-> Acetaldehyde + Sulfite in the cytosol. rxn44232_c, no gene assigned.

beta-Alanine metabolism
- L-Alanine + 3-Oxopropanoate <-> Pyruvate + beta-Alanine in the cytosol. L-Alanine:3-oxopropanoate aminotransferase (EC 2.6.1.18), no gene assigned.

indole-3-acetate degradation
- O2 + 3 H+ + Anthranilate + NADH-P-OR-NOP <-> Catechol + CO2 + NH3 + NAD(P)+ in the cytosol. Anthranilate Hydroxylase (EC 1.14.12.1), no gene assigned.

fructoselysine and psicoselysine degradation
- ATP + fructoselysine <-> Fructoselysine 6-phosphate + ADP + H+ in the cytosol. rxn11510 (EC 2.7.1.-, 2.7.1.218), no gene assigned.

poly(ribitol phosphate) wall teichoic acid biosynthesis I (B. subtilis)
- Undecaprenyl diphospho N-acetyl-glucosamine + UDP-N-acetyl-D-mannosamine <-> N-Acetyl-beta-D-mannosaminyl-1,4-N-acetyl-D- glucosaminyldiphosphoundecaprenol + UDP in the cytosol. Udp-N-Acetyl-D-Mannosamine:N-Acetyl-Beta-D-Glucosaminyldiphosphoundecaprenol Beta-1,4-N-Acetylmannosaminyltransferase (EC 2.4.1.187), no gene assigned.

phosphopantothenate biosynthesis III (archaebacteria)
- H2O + 3-Methyl-2-oxobutanoate + 5,10-Methylenetetrahydromethanopterin <-> 2-Dehydropantoate + H4MPT in the cytosol. rxn46480_c (EC 2.1.2.11), no gene assigned.

cellulose degradation I (cellulosome)
- 3 H2O + Cellotetraose <-> 4 D-Glucose in the cytosol. rxn46555_c, no gene assigned.

hydrogen production I
- NAD + 2 H2 + 2 Oxidized-ferredoxins <-> NADH + 3 H+ + 2 Reduced-ferredoxins in the cytosol. bifurcating [FeFe] hydrogenase (EC 1.12.1.4), no gene assigned.

iron reduction and absorption
- 2 Fe2+ [extracellular] <-> 2 Fe2+ [cytosol]. RXN-9458.ce, no gene assigned.

1,3-propanediol biosynthesis (engineered)
- D-Glucose [extracellular] + H+ [extracellular] <-> D-Glucose [cytosol] + H+ [cytosol]. D-glucose transport in via proton symport, no gene assigned.